Tyrosine, Tryptophan, and Phenylalanine Metabolism in Saccharomyces cerevisiae S288C
Subsystem of OptFlux repository model iND750, a genome-scale metabolic model of Saccharomyces cerevisiae S288C. It holds 55 reactions and 35 genes.

- H2O + NAD+ + Phenylacetaldehyde => 2 H+ + NADH + Phenylacetic acid in the cytosol. aldehyde dehydrogenase (phenylacetaldehyde, NAD) (EC 1.2.1.39), encoded by (ALD2 [YMR170C]) or (ALD3 [YMR169C]).
- H2O + Indole-3-acetaldehyde + NAD+ => 2 H+ + Indole-3-acetate + NADH in the mitochondria. aldehyde dehydrogenase (indole-3-acetaldehyde, NAD), mitochondrial (EC 1.2.1.3), encoded by ALD4 [YOR374W].
- H2O + Indole-3-acetaldehyde + NADP+ => 2 H+ + Indole-3-acetate + NADPH in the mitochondria. aldehyde dehydrogenase (indole-3-acetaldehyde, NADP), mitochondrial (EC 1.2.1.5), encoded by (ALD5 [YER073W]) or (ALD4 [YOR374W]).
- Acetaldehyde + H2O + NAD+ => Acetate + 2 H+ + NADH in the mitochondria. aldehyde dehydrogenase (acetylaldehyde, NAD), mitochondrial (EC 1.2.1.3), encoded by ALD4 [YOR374W].
- Acetaldehyde + H2O + NADP+ => Acetate + 2 H+ + NADPH in the cytosol. aldehyde dehydrogenase (acetaldehyde, NADP) (EC 1.2.1.4), encoded by ALD6 [YPL061W].
- Acetaldehyde + H2O + NADP+ => Acetate + 2 H+ + NADPH in the mitochondria. aldehyde dehydrogenase (acetylaldehyde, NADP), mitochondrial (EC 1.2.1.4), encoded by ALD4 [YOR374W].
- H2O + 2-Phenylacetamide => Ammonium + Phenylacetic acid in the cytosol. amidase (EC 3.5.1.4), encoded by AMD2 [YDR242W].
- H2O + Indole-3-acetamide => Indole-3-acetate + Ammonium in the cytosol. amidase (EC 3.5.1.4), encoded by AMD2 [YDR242W].
- 2 Hydrogen peroxide => 2 H2O + O2 in the cytosol. catalase (EC 1.11.1.6), encoded by CTT1 [YGR088W].
- 2 Hydrogen peroxide => 2 H2O + O2 in the peroxisome. catalase A, peroxisomal (EC 1.11.1.6), encoded by CTA1 [YDR256C].
- D-Erythrose 4-phosphate + H2O + Phosphoenolpyruvate => 2-Dehydro-3-deoxy-D-arabino-heptonate 7-phosphate + Phosphate in the cytosol. _3-deoxy-D-arabino-heptulosonate 7-phosphate synthetase (EC 4.1.2.15), encoded by (ARO4 [YBR249C]) or (ARO3 [YDR035W]).
- 2-Dehydro-3-deoxy-D-arabino-heptonate 7-phosphate => 3-Dehydroquinate + Phosphate in the cytosol. _3-dehydroquinate synthase (EC 4.2.3.4), encoded by ARO1 [YDR127W].
- 3-Dehydroquinate => 3-Dehydroshikimate + H2O in the cytosol. _3-dehydroquinate dehydratase, irreversible (EC 4.2.1.10), encoded by ARO1 [YDR127W].
- 3-Dehydroshikimate + H+ + NADPH => NADP+ + Shikimate in the cytosol. shikimate dehydrogenase (EC 1.1.1.25), encoded by ARO1 [YDR127W].
- ATP + Shikimate => ADP + H+ + Shikimate 5-phosphate in the cytosol. shikimate kinase (EC 2.7.1.71), encoded by ARO1 [YDR127W].
- Phosphoenolpyruvate + Shikimate 5-phosphate => 5-O-(1-Carboxyvinyl)-3-phosphoshikimate + Phosphate in the cytosol. _3-phosphoshikimate 1-carboxyvinyltransferase, irreversible (EC 2.5.1.19), encoded by ARO1 [YDR127W].
- 5-O-(1-Carboxyvinyl)-3-phosphoshikimate => chorismate + Phosphate in the cytosol. chorismate synthase (EC 4.2.3.5), encoded by ARO2 [YGL148W].
- chorismate => Prephenate in the cytosol. chorismate mutase (EC 5.4.99.5), encoded by ARO7 [YPR060C].
- NAD+ + Prephenate => 3-(4-Hydroxyphenyl)pyruvate + CO2 + NADH in the cytosol. prephenate dehydrogenase (EC 1.3.1.12), no gene assigned.
- 3-(4-Hydroxyphenyl)pyruvate + O2 => CO2 + Homogentisate in the cytosol. _4-Hydroxyphenylpyruvate:oxygen oxidoreductase (EC 1.13.11.27), no gene assigned.
- Homogentisate + O2 => 4-Maleylacetoacetate + H+ in the cytosol. Homogentisate:oxygen 1,2-oxidoreductase (decyclizing) (EC 1.13.11.5), no gene assigned.
- 4-Maleylacetoacetate => 4-Fumarylacetoacetate in the cytosol. maleylacetoacetate isomerase (EC 5.2.1.2), no gene assigned.
- 4-Fumarylacetoacetate + H2O => Acetoacetate + Fumarate + H+ in the cytosol. fumarylacetoacetase (EC 3.7.1.2), no gene assigned.
- 2-Oxoglutarate + L-Tyrosine <=> 3-(4-Hydroxyphenyl)pyruvate + L-Glutamate in the cytosol. tyrosine transaminase (EC 2.6.1.5), encoded by AAT2 [YLR027C].
- 3-(4-Hydroxyphenyl)pyruvate + L-Glutamate => 2-Oxoglutarate + L-Tyrosine in the cytosol. tyrosine transaminase, irreversible (EC 2.6.1.5), encoded by (ARO9 [YHR137W]) or (ARO8 [YGL202W]).
- 2-Oxoglutarate + L-Phenylalanine <=> L-Glutamate + Phenylpyruvate in the cytosol. phenylalanine transaminase (EC 2.6.1.58), encoded by ARO9 [YHR137W].
- ATP + tRNA(Tyr) + L-Tyrosine => AMP + Diphosphate + L-Tyrosyl-tRNA(Tyr) in the cytosol. tyrosyl-tRNA synthetase (EC 6.1.1.1), encoded by TYS1 [YGR185C].
- NADP+ + Prephenate => 3-(4-Hydroxyphenyl)pyruvate + CO2 + NADPH in the cytosol. prephenate dehydrogenase (NADP) (EC 1.3.1.13), encoded by TYR1 [YBR166C].
- H+ + Prephenate => CO2 + H2O + Phenylpyruvate in the cytosol. prephenate dehydratase (EC 4.2.1.51), encoded by PHA2 [YNL316C].
- D-Erythrose 4-phosphate + H2O + Phosphoenolpyruvate => 2-Dehydro-3-deoxy-D-arabino-heptonate 7-phosphate + Phosphate in the mitochondria. _2-deoxy-D-arabino-heptulosonate 7-phosphate synthetase, mitochondrial (EC 4.1.2.15), encoded by ARO3 [YDR035W].
- Acetyl-CoA + Spermine => N1-Acetylspermine + CoA + H+ in the cytosol. diamine transaminase (EC 2.6.1.29), no gene assigned.
- N1-Acetylspermine + H2O + O2 => N1-Acetylspermidine + 3-Aminopropanal + Hydrogen peroxide in the cytosol. poylamine oxidase (EC 1.5.3.11), no gene assigned.
- N1-Acetylspermidine + H2O + O2 => 3-Aminopropanal + N-Acetylputrescine + Hydrogen peroxide in the cytosol. polyamine oxidase (EC 1.5.3.11), no gene assigned.
- H+ + Indolepyruvate <=> CO2 + Indole-3-acetaldehyde in the cytosol. Indole-3-pyruvate decarboxylase (EC 4.1.1.74), encoded by ARO10 [YDR380W].
- H2O + Indole-3-acetaldehyde + NADP+ => 2 H+ + Indole-3-acetate + NADPH in the cytosol. aldehyde dehydrogenase (indole-3-acetaldehyde, NADP) (EC 1.2.1.5), encoded by ALD6 [YPL061W].
- ATP + L-Phenylalanine + tRNA(Phe) => AMP + L-Phenylalanyl-tRNA(Phe) + Diphosphate in the cytosol. Phenylalanyl-tRNA synthetase (EC 6.1.1.20), encoded by FRS1 [YLR060W] and FRS2 [YFL022C].
- ATP + L-Phenylalanine + tRNA(Phe) => AMP + L-Phenylalanyl-tRNA(Phe) + Diphosphate in the mitochondria. phenylalanyl-tRNA synthetase, mitochondrial (EC 6.1.1.20), encoded by MSF1 [YPR047W].
- Acetyl-CoA + Spermidine => N1-Acetylspermidine + CoA + H+ in the cytosol. Spermidine acetyltransferase (EC 2.3.1.57), no gene assigned.
- ATP + tRNA(Trp) + L-Tryptophan => AMP + Diphosphate + L-Tryptophanyl-tRNA(Trp) in the mitochondria. Tryptophanyl-tRNA synthetase, mitochondrial (EC 6.1.1.2), encoded by MSW1 [YDR268W].
- 2-Oxoglutarate + L-Tyrosine <=> 3-(4-Hydroxyphenyl)pyruvate + L-Glutamate in the mitochondria. tyrosine transaminase, mitochondrial (EC 2.6.1.5), encoded by AAT1 [YKL106W].
- 2-Oxoglutarate + L-Tyrosine <=> 3-(4-Hydroxyphenyl)pyruvate + L-Glutamate in the peroxisome. tyrosine transaminase, peroxisomal (EC 2.6.1.5), encoded by AAT2 [YLR027C].
- ATP + tRNA(Tyr) + L-Tyrosine => AMP + Diphosphate + L-Tyrosyl-tRNA(Tyr) in the mitochondria. tyrosyl-tRNA synthetase, mitochondrial (EC 6.1.1.1), encoded by MSY1 [YPL097W].
- 3-Hydroxyanthranilate + O2 => 2-Amino-3-carboxymuconate semialdehyde + H+ in the cytosol. _3-hydroxyanthranilate 3,4-dioxygenase (EC 1.13.11.6), encoded by BNA1 [YJR025C].
- 2-Amino-3-carboxymuconate semialdehyde + H+ => 2-Aminomuconate 6-semialdehyde + CO2 in the cytosol. picolinic acid decarboxylase (EC 4.1.1.45), no gene assigned.
- 2-Aminomuconate 6-semialdehyde + H2O + NAD+ => 2-Aminomuconate + 2 H+ + NADH in the cytosol. aminomuconate-semialdehyde dehydrogenase (EC 1.2.1.32), no gene assigned.
- Anthranilate + 5-Phospho-alpha-D-ribose 1-diphosphate => Diphosphate + N-(5-Phospho-D-ribosyl)anthranilate in the cytosol. anthranilate phosphoribosyltransferase (EC 2.4.2.18), encoded by TRP4 [YDR354W].
- N-(5-Phospho-D-ribosyl)anthranilate => 1-(2-Carboxyphenylamino)-1-deoxy-D-ribulose 5-phosphate in the cytosol. phosphoribosylanthranilate isomerase (irreversible) (EC 5.3.1.24), encoded by TRP1 [YDR007W].
- 1-(2-Carboxyphenylamino)-1-deoxy-D-ribulose 5-phosphate + H+ => C'-(3-Indolyl)-glycerol 3-phosphate + CO2 + H2O in the cytosol. indole-3-glycerol-phosphate synthase (EC 4.1.1.48), encoded by TRP3 [YKL211C].
- C'-(3-Indolyl)-glycerol 3-phosphate + L-Serine => Glyceraldehyde 3-phosphate + H2O + L-Tryptophan in the cytosol. tryptophan synthase (indoleglycerol phosphate) (EC 4.2.1.20), encoded by TRP5 [YGL026C].
- O2 + L-Tryptophan => L-Formylkynurenine in the cytosol. L-Tryptophan:oxygen 2,3-oxidoreductase (decyclizing) (EC 1.13.11.11), encoded by BNA2 [YJR078W].
- L-Formylkynurenine + H2O => L-Kynurenine + Formate + H+ in the cytosol. N-Formyl-L-kynurenine amidohydrolase (EC 3.5.1.9), no gene assigned.
- L-Kynurenine + H2O => L-Alanine + Anthranilate + H+ in the cytosol. kynureninase (EC 3.7.1.3), encoded by BNA5 [YLR231C].
- L-Kynurenine + H+ + NADPH + O2 => H2O + 3-Hydroxy-L-kynurenine + NADP+ in the cytosol. kynurenine 3-monooxygenase (EC 1.14.13.9), encoded by BNA4 [YBL098W].
- H2O + 3-Hydroxy-L-kynurenine => 3-Hydroxyanthranilate + L-Alanine in the cytosol. _3-Hydroxy-L-kynurenine hydrolase (EC 3.7.1.3), encoded by BNA5 [YLR231C].
- ATP + tRNA(Trp) + L-Tryptophan => AMP + Diphosphate + L-Tryptophanyl-tRNA(Trp) in the cytosol. Tryptophanyl-tRNA synthetase (EC 6.1.1.2), encoded by WRS1 [YOL097C].

Genes: BNA1, ALD2, ALD3, ALD4, ALD6, ALD5, AMD2, TRP4, CTT1, CTA1, ARO7, ARO2, ARO4, ARO3, ARO1, BNA5, TRP3, ARO10, BNA4, ARO9, FRS1, FRS2, MSF1, TYR1, PHA2, TRP1, BNA2, TRP5, WRS1, MSW1, AAT2, ARO8, AAT1, TYS1, MSY1